Cardiolipin Biosynthesis CL(i-12:0/i-21:0/i-16:0/i-12:0) (SMP0054157, PW055065)

Organism: Homo sapiens
Category: Disease

Reactions
1. NADH + Dihydroxyacetone phosphate + Hydrogen Ion => NAD + Glycerol 3-phosphate; catalysed by Glycerol-3-phosphate dehydrogenase [NAD(+)], cytoplasmic (GPD1)
2. Isododecanoyl-CoA + Glycerol 3-phosphate => Coenzyme A + LPA(i-12:0/0:0); catalysed by Glycerol-3-phosphate acyltransferase 1, mitochondrial (GPAM)
3. LPA(i-12:0/0:0) + Isoheneicosanoyl-CoA => Coenzyme A + PA(i-12:0/i-21:0); catalysed by 1-acyl-sn-glycerol-3-phosphate acyltransferase epsilon (AGPAT5)
4. Cytidine triphosphate + PA(i-12:0/i-21:0) => CDP-DG(i-12:0/i-21:0) + Pyrophosphate; catalysed by Phosphatidate cytidylyltransferase 2 (CDS2); EC 2.7.7.41
5. CDP-DG(i-12:0/i-21:0) + Glycerol 3-phosphate => Cytidine monophosphate + PGP(i-12:0/i-21:0); catalysed by CDP-diacylglycerol--glycerol-3-phosphate 3-phosphatidyltransferase, mitochondrial (PGS1); EC 2.7.8.5
6. Water + PGP(i-12:0/i-21:0) => Phosphate + PG(i-12:0/i-21:0); catalysed by Phosphatidylglycerophosphatase and protein-tyrosine phosphatase 1 (PTPMT1)
7. CDP-DG(i-16:0/i-12:0) + PG(i-12:0/i-21:0) => Cytidine monophosphate + CL(i-12:0/i-21:0/i-16:0/i-12:0); catalysed by Cardiolipin synthase (CRLS1)

Linked pathways
Glycolysis via Dihydroxyacetone phosphate

Proteins
Phosphatidate cytidylyltransferase 2 (CDS2, O95674); Cardiolipin synthase (CRLS1, Q9UJA2); CDP-diacylglycerol--glycerol-3-phosphate 3-phosphatidyltransferase, mitochondrial (PGS1, Q32NB8); Glycerol-3-phosphate acyltransferase 1, mitochondrial (GPAM, Q9HCL2); Glycerol-3-phosphate dehydrogenase [NAD(+)], cytoplasmic (GPD1, P21695); Phosphatidylglycerophosphatase and protein-tyrosine phosphatase 1 (PTPMT1, Q8WUK0); 1-acyl-sn-glycerol-3-phosphate acyltransferase epsilon (AGPAT5, Q9NUQ2)

Metabolites
CDP-DG(i-12:0/i-21:0); CDP-DG(i-16:0/i-12:0); CL(i-12:0/i-21:0/i-16:0/i-12:0); Coenzyme A; Cytidine monophosphate; Cytidine triphosphate; Dihydroxyacetone phosphate; Glycerol 3-phosphate; Hydrogen Ion; Isododecanoyl-CoA; Isoheneicosanoyl-CoA; LPA(i-12:0/0:0); NAD; NADH; PA(i-12:0/i-21:0); PG(i-12:0/i-21:0); PGP(i-12:0/i-21:0); Phosphate; Pyrophosphate; Water

Description
Cardiolipin (CL) is an important component of the inner mitochondrial membrane where it constitutes about 20% of the total lipid composition. It is essential for the optimal function of numerous enzymes that are involved in mitochondrial energy metabolism. (Wikipedia) Cardiolipin biosynthesis occurs mainly in the mitochondria, but there also exists an alternative synthesis route for CDP-diacylglycerol that takes place in the endoplasmic reticulum. This second route may supplement this pathway. All membrane-localized enzymes are coloured dark green in the image. First, dihydroxyacetone phosphate (or glycerone phosphate) from glycolysis is used by the cytosolic enzyme glycerol-3-phosphate dehydrogenase [NAD(+)] to synthesize sn-glycerol 3-phosphate. Second, the mitochondrial outer membrane enzyme glycerol-3-phosphate acyltransferase esterifies an acyl-group to the sn-1 position of sn-glycerol 3-phosphate to form 1-acyl-sn-glycerol 3-phosphate (lysophosphatidic acid or LPA). Third, the enzyme 1-acyl-sn-glycerol-3-phosphate acyltransferase converts LPA into phosphatidic acid (PA or 1,2-diacyl-sn-glycerol 3-phosphate) by esterifying an acyl-group to the sn-2 position of the glycerol backbone. PA is then transferred to the inner mitochondrial membrane to continue cardiolipin synthesis. Fourth, magnesium-dependent phosphatidate cytidylyltransferase catalyzes the conversion of PA into CDP-diacylglycerol. Fifth, CDP-diacylglycerol--glycerol-3-phosphate 3-phosphatidyltransferase synthesizes phosphatidylglycerophosphate (PGP). Sixth, phosphatidylglycerophosphatase and protein-tyrosine phosphatase dephosphorylates PGP to form phosphatidylglycerol (PG). Last, cardiolipin synthase catalyzes the synthesis of cardiolipin by transferring a phosphatidyl group from a second CDP-diacylglycerol to PG. It requires a divalent metal cation cofactor. Newly synthesized cardiolipins undergo remodeling, a process carried out by the enzyme tafazzin. A mutated tafazzin gene disrupts this post-synthetic remodeling and causes Barth syndrome (BTHS), an X-linked human disease (PMID: 16973164). BTHS patients seem to lack acyl specificity and consequently, many potential cardiolipin species can exist (PMID: 16226238).

References
PMID 16678169, PMID 21173190, PMID 22409430, PMID 18238778, PMID 16460752, PMID 24549054, PMID 7772607, PMID 14702039, PMID 17974005